thiazole component of thiamine diphosphate biosynthesis II in Lachnobacterium bovis C6A12
Subsystem of Lachnobacterium_bovis_C6A12_[LacbovC6A12_FD]-draft (thh32/MiMiC2), a genome-scale metabolic model of Lachnobacterium bovis C6A12. It holds 5 reactions and 5 genes.

1. 1-Deoxy-D-xylulose-5-phosphate pyruvate-lyase (carboxylating) (rxn03909_c0), EC 2.2.1.7, 4.1.3.37
   H+ + Pyruvate + Glyceraldehyde3-phosphate -> CO2 + 1-deoxy-D-xylulose5-phosphate  (cytosol)
   Genes: scaffold00001_157139_155424 or scaffold00002_277972_276122 or scaffold00007_99837_98923

2. thiazole synthase (rxn27289_c0), EC 2.8.1.10
   1-deoxy-D-xylulose5-phosphate + C-terminal Gly-NH-CH(2)-C(O)SH residue + Iminoglycine -> 2 H2O + C-terminal Gly-Gly residue + (2R,5Z)-4-methyl-5-[2-(phosphonatooxy)ethylidene]-2,5-dihydro-1,3-thiazole-2-carboxylate  (cytosol)
   Genes: scaffold00001_132514_131762

3. ATP:[ThiS] adenylyltransferase (rxn25839_c0), EC 2.7.7.73
   ATP + C-terminal Gly-Gly residue -> PPi + Adenylated-ThiS-Proteins  (cytosol)

4. RXN-9788 (rxn25838_c0), EC 2.8.1.7
   2 Reducedferredoxin + a ThiI persulfide + Adenylated-ThiS-Proteins -> AMP + 2 Oxidizedferredoxin + a [ThiI sulfur-carrier protein]-L-cysteine + C-terminal Gly-NH-CH(2)-C(O)SH residue  (cytosol)
   Genes: scaffold00007_47229_46057

5. RXN-9787 (rxn25837_c0), EC 2.8.1.7
   L-Cysteine + a [ThiI sulfur-carrier protein]-L-cysteine -> L-Alanine + a ThiI persulfide  (cytosol)
   Genes: scaffold00007_47229_46057

Genes: scaffold00001_157139_155424, scaffold00002_277972_276122, scaffold00007_99837_98923, scaffold00007_47229_46057, scaffold00001_132514_131762